Mada85 (Talon-Jost/SynCom): myo-inositol degradation I
Organism: an organism or community that the file does not name
4 reactions and 2 genes.

reaction | equation | compartment | EC | gene rule | PMID
rxn00501_c0: 3-Oxopropanoate:NAD+ oxidoreductase (decarboxylating, CoA-acetylating) | NAD + CoA + 3-Oxopropanoate → CO2 + NADH + Acetyl-CoA | cytosol | 1.2.1.18 | gnl_DSMZ_unitig_0_quiver_consensus_3275086_3273626 | -
rxn00502_c0: 3-Oxopropanoate:NADP+ oxidoreductase (decarboxylating, CoA-acetylating) | NADP + CoA + 3-Oxopropanoate → CO2 + NADPH + Acetyl-CoA | cytosol | 1.2.1.18 | gnl_DSMZ_unitig_0_quiver_consensus_3275086_3273626 | -
rxn00532_c0: 3-oxopropanoate:NADP+ oxidoreductase (CoA-malonylating) | NADP + CoA + 3-Oxopropanoate ⇌ H+ + NADPH + Malonyl-CoA | cytosol | 1.2.1.18 | gnl_DSMZ_unitig_0_quiver_consensus_3275086_3273626 | -
rxn00879_c0: myo-Inositol:NAD+ 2-oxidoreductase | NAD + L-Inositol ⇌ H+ + NADH + 2-Inosose | cytosol | 1.1.1.18 | gnl_DSMZ_unitig_0_quiver_consensus_3294432_3293425 | -